One subsystem of Path2Models BMID000000140744, a genome-scale metabolic model of Pasteurella multocida 36950: 77 reactions and 68 genes.
The model assigns no subsystems; reactions are grouped by the KEGG pathway of their KEGG reaction, so a group may be only a fragment of its pathway. Arrows are two-way because the pipeline did not curate directions.

reaction | equation | compartment | EC | gene rule | PMID
ATP:UMP phosphotransferase | UDP + ADP ⇌ ATP + UMP(2-) | intracellular | 2.7.4.14, 2.7.4.22, 2.7.4.25, 2.7.4.4 | Pmu_13590 or Pmu_08830 or MetaCyc_GJSX_870_MONOMER or MetaCyc_GJSX_1343_MONOMER | -
UMP:diphosphate phospho-alpha-D-ribosyltransferase | uracil + 5-phosphoribosyl diphosphate ⇌ diphosphate(3-) + UMP(2-) | intracellular | 2.4.2.9 | Pmu_13040 or Pmu_21820 or MetaCyc_GJSX_1288_MONOMER | -
Orotidine-5'-phosphate:diphosphate phospho-alpha-D-ribosyl-transferase | orotate + 5-phosphoribosyl diphosphate ⇌ diphosphate(3-) + orotidine 5'-phosphate(3-) | intracellular | 2.4.2.10 | Pmu_14570 or MetaCyc_GJSX_1439_MONOMER | -
orotidine-5'-phosphate carboxy-lyase (UMP-forming) | H(+) + orotidine 5'-phosphate(3-) ⇌ CO(2) + UMP(2-) | intracellular | 4.1.1.23 | Pmu_08780 or MetaCyc_GJSX_865_MONOMER | -
ATP:uridine 5'-phosphotransferase | H(+) + ADP + UMP(2-) ⇌ uridine + ATP | intracellular | 2.7.1.48 | Pmu_02210 or MetaCyc_GJSX_214_MONOMER | -
UTP:uridine 5'-phosphotransferase | 2 H(+) + UDP + UMP(2-) ⇌ UTP (3-) + uridine | intracellular | 2.7.1.48 | Pmu_02210 | -
GTP:uridine 5'-phosphotransferase | H(+) + uridine + GTP ⇌ H(+) + GDP(2-) + UMP(2-) | intracellular | 2.7.1.48 | Pmu_02210 or MetaCyc_GJSX_214_MONOMER | -
GTP:cytidine 5'-phosphotransferase | H(+) + cytidine + GTP ⇌ H(+) + GDP(2-) + CMP | intracellular | 2.7.1.-, 2.7.1.48 | Pmu_02210 | -
ITP:uridine 5'-phosphotransferase | 2 H(+) + UMP(2-) + IDP ⇌ uridine + ITP(3-) | intracellular | 2.7.1.48 | Pmu_02210 | -
ITP:cytidine 5'-phosphotransferase | 2 H(+) + CMP + IDP ⇌ cytidine + ITP(3-) | intracellular | 2.7.1.48 | Pmu_02210 | -
ATP:cytidine 5'-phosphotransferase | H(+) + CMP + ADP ⇌ ATP + cytidine | intracellular | 2.7.1.-, 2.7.1.48, 2.7.1.76 | Pmu_02210 | -
UTP:cytidine 5'-phosphotransferase | 2 H(+) + UDP + CMP ⇌ UTP (3-) + cytidine | intracellular | 2.7.1.48 | Pmu_02210 | -
dATP:cytidine 5'-phosphotransferase | H(+) + CMP + dADP ⇌ dATP + cytidine | intracellular | 2.7.1.48 | Pmu_02210 | -
dGTP:cytidine 5'-phosphotransferase | 2 H(+) + CMP + dGDP ⇌ cytidine + dGTP(3-) | intracellular | 2.7.1.48 | Pmu_02210 | -
dTTP:cytidine 5'-phosphotransferase | 2 H(+) + dTDP + CMP ⇌ cytidine + dTTP(3-) | intracellular | 2.7.1.48 | Pmu_02210 | -
dCTP:cytidine 5'-phosphotransferase | 2 H(+) + CMP + dCDP ⇌ cytidine + dCTP(3-) | intracellular | 2.7.1.48 | Pmu_02210 | -
dUTP:cytidine 5'-phosphotransferase | 2 H(+) + CMP + dUDP ⇌ cytidine + dUTP(3-) | intracellular | 2.7.1.48 | Pmu_02210 | -
Cytidine-5'-monophosphate phosphohydrolase | H2O + CMP ⇌ cytidine + phosphate | intracellular | 3.1.3.1, 3.1.3.2, 3.1.3.5 | Pmu_08190 or Pmu_14530 or Pmu_18800 | -
Cytidine aminohydrolase | H(+) + H2O + cytidine ⇌ NH4(+) + uridine | intracellular | 3.5.4.5 | Pmu_10470 or MetaCyc_GJSX_1033_MONOMER | -
CTP aminohydrolase | H(+) + H2O + CTP(3-) ⇌ UTP (3-) + NH4(+) | intracellular | 3.5.4.13 | Pmu_02220 | -
UTP:ammonia ligase (ADP-forming) | 2 H(+) + CTP(3-) + ADP + phosphate ⇌ UTP (3-) + NH4(+) + ATP | intracellular | 6.3.4.2 | Pmu_14620 | -
Cytosine aminohydrolase | H(+) + H2O + cytosine ⇌ NH4(+) + uracil | intracellular | 3.5.4.1 | Pmu_06320 or MetaCyc_GJSX_622_MONOMER | -
dCTP aminohydrolase | H(+) + H2O + dCTP(3-) ⇌ NH4(+) + dUTP(3-) | intracellular | 3.5.4.13, 3.5.4.14 | Pmu_02220 or MetaCyc_GJSX_215_MONOMER | -
dUTP:uridine 5'-phosphotransferase | 2 H(+) + dUDP + UMP(2-) ⇌ uridine + dUTP(3-) | intracellular | 2.7.1.48 | Pmu_02210 | -
2'-Deoxyuridine 5'-triphosphate:oxydized-thioredoxin 2'-oxidoreductase | thioredoxin disulfide + H2O + dUTP(3-) ⇌ UTP (3-) + thioredoxin | intracellular | 1.17.4.2 | Pmu_02350 | -
2'-Deoxyuridine 5'-diphosphate:oxidized-thioredoxin 2'-oxidoreductase | thioredoxin + UDP ⇌ thioredoxin disulfide + H2O + dUDP | intracellular | 1.17.4.1 | Pmu_07840 or Pmu_07860 or MetaCyc_GJSX_773_MONOMER or MetaCyc_GJSX_775_MONOMER | -
ATP:dUDP phosphotransferase | H(+) + ATP + dUDP ⇌ dUTP(3-) + ADP | intracellular | 2.7.4.6 | Pmu_01320 or MetaCyc_GJSX_130_MONOMER | -
dUTP nucleotidohydrolase | H2O + dUTP(3-) ⇌ H(+) + diphosphate(3-) + dUMP | intracellular | 3.6.1.19, 3.6.1.23 | Pmu_00080 or Pmu_21120 or MetaCyc_GJSX_8_MONOMER | -
ATP:dUMP phosphotransferase | dUDP + ADP ⇌ dUMP + ATP | intracellular | 2.7.4.14, 2.7.4.22, 2.7.4.25, 2.7.4.4, 2.7.4.9, 2.7.4.- | Pmu_21050 | -
ATP:deoxyuridine 5'-phosphotransferase | H(+) + dUMP + ADP ⇌ ATP + 2'-deoxyuridine | intracellular | 2.7.1.21, 2.7.1.76 | Pmu_21480 or MetaCyc_GJSX_2124_MONOMER | -
Deoxycytidine aminohydrolase | H(+) + H2O + 2'-deoxycytidine ⇌ NH4(+) + 2'-deoxyuridine | intracellular | 3.5.4.14, 3.5.4.5 | Pmu_10470 or MetaCyc_GJSX_1033_MONOMER | -
deoxyuridine:orthophosphate 2-deoxy-D-ribosyltransferase | 2'-deoxyuridine + phosphate ⇌ uracil + 2-deoxy-alpha-D-ribose 1-phosphate(2-) | intracellular | 2.4.2.1, 2.4.2.2, 2.4.2.23, 2.4.2.4 | Pmu_19520 | -
thymidine:phosphate deoxy-alpha-D-ribosyltransferase | thymidine + phosphate ⇌ thymine + 2-deoxy-alpha-D-ribose 1-phosphate(2-) | intracellular | 2.4.2.2, 2.4.2.4 | - | -
5-Methylcytosine aminohydrolase | H(+) + H2O + 5-methylcytosine ⇌ NH4(+) + thymine | intracellular | 3.5.4.1 | Pmu_06320 | -
Uridine:phosphate alpha-D-ribosyltransferase | uridine + phosphate ⇌ uracil + alpha-D-ribose 1-phosphate(2-) | intracellular | 2.4.2.2, 2.4.2.3 | Pmu_18400 or MetaCyc_GJSX_1818_MONOMER | -
5,10-Methylenetetrahydrofolate:dUMP C-methyltransferase | (6R)-5,10-methylenetetrahydrofolate + dUMP ⇌ dTMP + dihydrofolate(2-) | intracellular | 2.1.1.45 | Pmu_12400 or MetaCyc_GJSX_1226_MONOMER | -
ATP:dTMP phosphotransferase | dTDP + ADP ⇌ dTMP + ATP | intracellular | 2.7.4.12, 2.7.4.9 | Pmu_21050 or MetaCyc_GJSX_2081_MONOMER | -
Thymidylate 5'-phosphohydrolase | H2O + dTMP ⇌ thymidine + phosphate | intracellular | 3.1.3.35, 3.1.3.5 | Pmu_08190 or Pmu_14530 or Pmu_18800 | -
ATP:thymidine 5'-phosphotransferase | H(+) + dTMP + ADP ⇌ ATP + thymidine | intracellular | 2.7.1.21 | Pmu_21480 or MetaCyc_GJSX_2124_MONOMER | -
UTP:RNA uridylyltransferase | diphosphate(3-) + A 3'-phosphopolynucleotide ⇌ UTP (3-) + A 3'-phosphopolynucleotide | intracellular | 2.7.7.48, 2.7.7.52, 2.7.7.6 | Pmu_02560 or Pmu_16410 or Pmu_20320 or Pmu_20330 | -
polyribonucleotide:phosphate uridylyltransferase | UDP + A 3'-phosphopolynucleotide ⇌ A 3'-phosphopolynucleotide + phosphate | intracellular | 2.7.7.8 | Pmu_00400 | -
CTP:RNA cytidylyltransferase (DNA-directed) | A 3'-phosphopolynucleotide + CTP(3-) ⇌ diphosphate(3-) + A 3'-phosphopolynucleotide | intracellular | 2.7.7.48, 2.7.7.6 | Pmu_02560 or Pmu_16410 or Pmu_20320 or Pmu_20330 | -
polyribonucleotide:phosphate cytidylyltransferase | CDP + A 3'-phosphopolynucleotide ⇌ A 3'-phosphopolynucleotide + phosphate | intracellular | 2.7.7.8 | Pmu_00400 | -
Deoxycytidine triphosphate:DNA deoxynucleotidyltransferase (DNA-directed) | diphosphate(3-) + DNA ⇌ dCTP(3-) + DNA | intracellular | 2.7.7.7 | Pmu_00020 or Pmu_00910 or Pmu_02110 or Pmu_04280 or Pmu_09070 or Pmu_12100 or Pmu_12900 or Pmu_21040 or Pmu_21680 | -
dCTP:uridine 5'-phosphotransferase | 2 H(+) + dCDP + UMP(2-) ⇌ uridine + dCTP(3-) | intracellular | 2.7.1.48 | Pmu_02210 | -
2'-Deoxyuridine 5'-triphosphate:oxydized-thioredoxin 2'-oxidoreductase | thioredoxin + CTP(3-) ⇌ thioredoxin disulfide + H2O + dCTP(3-) | intracellular | 1.17.4.2 | Pmu_02350 | -
ATP:dCDP phosphotransferase | H(+) + ATP + dCDP ⇌ dCTP(3-) + ADP | intracellular | 2.7.4.6 | Pmu_01320 or MetaCyc_GJSX_130_MONOMER | -
NADPH:oxidized-thioredoxin oxidoreductase | H(+) + thioredoxin disulfide + NADPH ⇌ thioredoxin + NADP(+) | intracellular | 1.6.4.5, 1.8.1.9 | Pmu_06400 or MetaCyc_GJSX_630_MONOMER | -
2'-Deoxycytidine diphosphate:oxidized-thioredoxin 2'-oxidoreductase | thioredoxin + CDP ⇌ thioredoxin disulfide + H2O + dCDP | intracellular | 1.17.4.1 | Pmu_07840 or Pmu_07860 or MetaCyc_GJSX_773_MONOMER or MetaCyc_GJSX_775_MONOMER | -
ATP:dCMP phosphotransferase | dCDP + ADP ⇌ dCMP(2-) + ATP | intracellular | 2.7.4.14, 2.7.4.25, 2.7.4.- | Pmu_08830 or MetaCyc_GJSX_870_MONOMER | -
2'-Deoxycytidine 5'-monophosphate phosphohydrolase | H2O + dCMP(2-) ⇌ 2'-deoxycytidine + phosphate | intracellular | 3.1.3.-, 3.1.3.5 | Pmu_08190 or Pmu_14530 or Pmu_18800 | -
dCDP nucleotidohydrolase | H2O + dCDP ⇌ H(+) + dCMP(2-) + phosphate | intracellular | 3.6.1.12, 3.6.1.15, 3.6.1.19, 3.6.1.6, 3.6.1.9 | Pmu_08830 | -
dATP:uridine 5'-phosphotransferase | H(+) + dADP + UMP(2-) ⇌ dATP + uridine | intracellular | 2.7.1.48 | Pmu_02210 | -
dGTP:uridine 5'-phosphotransferase | 2 H(+) + dGDP + UMP(2-) ⇌ uridine + dGTP(3-) | intracellular | 2.7.1.48 | Pmu_02210 | -
dTTP:uridine 5'-phosphotransferase | 2 H(+) + dTDP + UMP(2-) ⇌ uridine + dTTP(3-) | intracellular | 2.7.1.48 | Pmu_02210 | -
deoxythymidine triphosphate:DNA deoxynucleotidyltransferase (DNA-directed) | diphosphate(3-) + DNA ⇌ dTTP(3-) + DNA | intracellular | 2.7.7.7 | Pmu_00020 or Pmu_00910 or Pmu_02110 or Pmu_04280 or Pmu_09070 or Pmu_12100 or Pmu_12900 or Pmu_21040 or Pmu_21680 | -
ATP:dTDP phosphotransferase | H(+) + dTDP + ATP ⇌ dTTP(3-) + ADP | intracellular | 2.7.4.6 | Pmu_01320 or MetaCyc_GJSX_130_MONOMER | -
Uridine 5'-monophosphate phosphohydrolase | H2O + UMP(2-) ⇌ uridine + phosphate | intracellular | 3.1.3.1, 3.1.3.2, 3.1.3.25, 3.1.3.31, 3.1.3.5, 3.1.4.16 | Pmu_08190 or Pmu_14530 or Pmu_18800 | -
Uridine triphosphate pyrophosphohydrolase | H(+) + diphosphate(3-) + UMP(2-) ⇌ UTP (3-) + H2O | intracellular | 3.1.3.31, 3.1.4.1, 3.6.1.19, 3.6.1.23, 3.6.1.8, 3.6.1.9 | Pmu_19460 or Pmu_21120 | -
ATP:UDP phosphotransferase | H(+) + UDP + ATP ⇌ UTP (3-) + ADP | intracellular | 2.7.4.6 | Pmu_01320 or MetaCyc_GJSX_130_MONOMER | -
UTP:L-glutamine amido-ligase (ADP-forming) | 2 H(+) + CTP(3-) + ADP + L-glutamate + phosphate ⇌ UTP (3-) + H2O + ATP + L-glutamine zwitterion | intracellular | 6.3.4.2 | Pmu_14620 or MetaCyc_GJSX_1444_MONOMER | -
hydrogen-carbonate:L-glutamine amido-ligase (ADP-forming, carbamate-phosphorylating) | H2O + 2 ATP + L-glutamine zwitterion + bicarbonate ⇌ 2 H(+) + carbamoyl phosphate(2-) + 2 ADP + L-glutamate + phosphate | intracellular | 6.3.5.5 | Pmu_17620 or Pmu_17650 or MetaCyc_GJSX_1742_MONOMER or MetaCyc_GJSX_1745_MONOMER | -
carbamoyl-phosphate:L-aspartate carbamoyltransferase | H(+) + N-carbamoyl-L-aspartate(2-) + phosphate ⇌ carbamoyl phosphate(2-) + L-aspartate(1-) | intracellular | 2.1.3.2 | MetaCyc_GJSX_1745_MONOMER | -
UTP phosphohydrolase | H(+) + H(+) + UDP + phosphate ⇌ UTP (3-) + H2O | intracellular | 3.1.3.31, 3.1.3.8, 3.6.1.15, 3.6.1.28, 3.6.1.3, 3.6.1.39, 3.6.1.5, 3.6.1.6, 3.6.1.9, 3.6.3.44, 3.6.4.1, 3.6.4.12, 3.6.4.13, 3.6.4.2, 3.6.4.8, 3.6.4.9 | MetaCyc_GJSX_2088_MONOMER | -
CTP diphosphohydrolase (diphosphate-forming) | H2O + CTP(3-) ⇌ H(+) + diphosphate(3-) + CMP | intracellular | 3.6.1.-, 3.6.1.19, 3.6.1.8 | Pmu_19460 | -
UDP-glucose glucophosphohydrolase | H2O + UDP-D-glucose(2-) ⇌ 2 H(+) + UMP(2-) + alpha-D-glucose 1-phosphate(2-) | intracellular | 3.6.1.45, 3.6.1.8, 3.6.1.9 | Pmu_19460 | -
UDP phosphohydrolase | UDP + H2O ⇌ H(+) + UMP(2-) + phosphate | intracellular | 3.1.3.31, 3.6.1.15, 3.6.1.22, 3.6.1.42, 3.6.1.5, 3.6.1.6, 3.6.1.9, 3.6.4.9 | - | -
(S)-dihydroorotate:fumarate oxidoreductase | orotate + succinate(2-) ⇌ (S)-dihydroorotate + fumarate(2-) | intracellular | 1.3.98.1 | Pmu_06840 or MetaCyc_GJSX_674_MONOMER | -
(S)-dihydroorotate:quinone oxidoreductase | orotate + a quinol ⇌ a quinone + (S)-dihydroorotate | intracellular | 1.3.5.2 | Pmu_06840 | -
(S)-dihydroorotate:NAD+ oxidoreductase | H(+) + NADH(2-) + orotate ⇌ (S)-dihydroorotate + NAD(+) | intracellular | 1.3.1.14, 1.3.3.2, 1.3.99.11 | Pmu_06840 or MetaCyc_GJSX_674_MONOMER | -
(S)-dihydroorotate amidohydrolase | H2O + (S)-dihydroorotate ⇌ H(+) + N-carbamoyl-L-aspartate(2-) | intracellular | 3.5.2.3 | MetaCyc_GJSX_1745_MONOMER | -
2',3'-Cyclic UMP 3'-nucleotidohydrolase | H2O + 2',3'-cyclic UMP ⇌ H(+) + 3'-UMP | intracellular | 3.1.4.16 | Pmu_13310 | -
2',3'-Cyclic CMP 3'-nucleotidohydrolase | H2O + 2',3'-cyclic CMP ⇌ H(+) + 3'-CMP | intracellular | 3.1.4.16 | Pmu_13310 | -
ATP:CDP phosphotransferase | H(+) + CDP + ATP ⇌ CTP(3-) + ADP | intracellular | 2.7.4.3, 2.7.4.6 | Pmu_01320 or MetaCyc_GJSX_130_MONOMER | -
CTP phosphohydrolase | H2O + CTP(3-) ⇌ H(+) + CDP + phosphate | intracellular | 3.1.3.2, 3.1.3.8, 3.1.4.16, 3.1.4.37, 3.6.1.15, 3.6.1.28, 3.6.1.3, 3.6.1.5, 3.6.1.6, 3.6.1.9, 3.6.3.44, 3.6.4.1, 3.6.4.12, 3.6.4.13, 3.6.4.2, 3.6.4.8, 3.6.4.9 | - | -
ATP:CMP phosphotransferase | CDP + ADP ⇌ ATP + CMP | intracellular | 2.7.4.14, 2.7.4.25, 2.7.4.3 | Pmu_08830 or MetaCyc_GJSX_870_MONOMER | -
CDP phosphohydrolase | H2O + CDP ⇌ H(+) + CMP + phosphate | intracellular | 3.1.3.2, 3.1.3.31, 3.1.4.16, 3.1.4.37, 3.6.1.15, 3.6.1.5, 3.6.1.6, 3.6.1.9, 3.6.4.9 | - | -

Genes: Pmu_07840, Pmu_07860, MetaCyc_GJSX_773_MONOMER, MetaCyc_GJSX_775_MONOMER, Pmu_13590, Pmu_08830, MetaCyc_GJSX_870_MONOMER, MetaCyc_GJSX_1343_MONOMER, Pmu_17620, Pmu_17650, MetaCyc_GJSX_1742_MONOMER, MetaCyc_GJSX_1745_MONOMER, Pmu_06840, MetaCyc_GJSX_674_MONOMER, Pmu_14570, MetaCyc_GJSX_1439_MONOMER, Pmu_00400, Pmu_02560, Pmu_16410, Pmu_20320, Pmu_20330, Pmu_01320, MetaCyc_GJSX_130_MONOMER, Pmu_02220, Pmu_14620, MetaCyc_GJSX_1444_MONOMER, Pmu_13040, Pmu_21820, MetaCyc_GJSX_1288_MONOMER, Pmu_02210, MetaCyc_GJSX_214_MONOMER, Pmu_08190, Pmu_14530, Pmu_18800, Pmu_18400, MetaCyc_GJSX_1818_MONOMER, Pmu_10470, MetaCyc_GJSX_1033_MONOMER, Pmu_06320, MetaCyc_GJSX_622_MONOMER, Pmu_06400, MetaCyc_GJSX_630_MONOMER, Pmu_02350, MetaCyc_GJSX_215_MONOMER, Pmu_00020, Pmu_00910, Pmu_02110, Pmu_04280, Pmu_09070, Pmu_12100, Pmu_12900, Pmu_21040, Pmu_21680, Pmu_00080, Pmu_21120, MetaCyc_GJSX_8_MONOMER, Pmu_21050, Pmu_21480, MetaCyc_GJSX_2124_MONOMER, Pmu_19520, Pmu_12400, MetaCyc_GJSX_1226_MONOMER, MetaCyc_GJSX_2081_MONOMER, Pmu_08780, MetaCyc_GJSX_865_MONOMER, Pmu_19460, Pmu_13310, MetaCyc_GJSX_2088_MONOMER

Subsystem: Pyrimidine metabolism